Glyoxylate and dicarboxylate metabolism in Streptococcus agalactiae CCUG 37738
Subsystem of AGORA2 Streptococcus agalactiae CCUG 37738, a genome-scale metabolic model of Streptococcus agalactiae CCUG 37738, version 2.01. It holds 5 reactions and 6 genes.

- CO2 + glycolaldehyde → H+ + 3-hydroxypyruvate in the cytosol. Glycoaldehyde:CO2 ligase (EC 4.1.1.40), encoded by QOR44_RS02390 [WP_000660666.1] or SAG0061_RS121405. MetaNetX MNXR3013.
- 3-hydroxypyruvate ⇌ 2-Hydroxy-3-oxopropanoate in the cytosol. hydroxypyruvate isomerase (EC 5.3.1.22), encoded by lacA [WP_000152527.1] or WP_000686152.1. MetaNetX MNXR3014.
- glyoxylate + H2O + NAD+ → 2 H+ + NADH + oxalate(2-) in the cytosol. Glyoxylate Oxidase, encoded by WP_000323650.1. MetaNetX MNXR100304.
- glyoxylate + H+ + NADH → glycolate + NAD+ in the cytosol. Glycolate dehydrogenase (NAD) (EC 1.1.1.26), encoded by (SAG0061_RS113385 and SAG0061_RS113385) or SAG0061_RS113385. MetaNetX MNXR2759.
- glyoxylate + H+ + NADPH → glycolate + NADP+ in the cytosol. Glycolate Dehydrogenase (NADP) (EC 1.1.1.79), encoded by SAG0061_RS113385 and SAG0061_RS113385. Rhea 10995; KEGG R00465; MetaNetX MNXR100332.

Genes: QOR44_RS02390, SAG0061_RS121405, WP_000323650.1, SAG0061_RS113385, lacA, WP_000686152.1